One subsystem of Path2Models BMID000000140995, a genome-scale metabolic model of Caldicellulosiruptor bescii (strain ATCC BAA-1888 / DSM 6725 / Z-1320): 4 reactions and 8 genes.
The model assigns no subsystems; reactions are grouped by the KEGG pathway of their KEGG reaction, so a group may be only a fragment of its pathway. Arrows are two-way because the pipeline did not curate directions.

- H2O + citraconate(2-) <-> D-erythro-3-methylmalate(2-) in the intracellular. R03898 (EC 4.2.1.35), encoded by leuD [Athe_2100] or leuC [Athe_2101].
- NADH(2-) + CO(2) + 2-oxobutanoate <-> D-erythro-3-methylmalate(2-) + NAD(+) in the intracellular. (2R,3S)-3-methylmalate:NAD+ oxidoreductase (EC 1.1.1.85, 1.1.1.n5), encoded by leuB [Athe_2099].
- H2O + citraconate(2-) <-> D-citramalate(2-) in the intracellular. (R)-2-Methylmalate hydro-lyase (EC 4.2.1.35), encoded by leuD [Athe_2100] or leuC [Athe_2101].
- H(+) + 2 pyruvate <-> CO(2) + 2-acetyllactate in the intracellular. pyruvate:pyruvate acetaldehydetransferase (decarboxylating) (EC 2.2.1.6, 4.1.3.18), encoded by ilvB [Athe_0502] or ilvN [Athe_0503] or ilvB [Athe_0666] or MetaCyc_GH8H_512_MONOMER or MetaCyc_GH8H_677_MONOMER or MetaCyc_GH8H_511_MONOMER.

Subsystem: C5-Branched dibasic acid metabolism